# Cardiolipin Biosynthesis CL(i-12:0/a-25:0/i-21:0/18:2(9Z,11Z)) (SMP0051007, PW051915)

Organism: Homo sapiens
Category: Disease

## Summary
Cardiolipin (CL) is an important component of the inner mitochondrial membrane where it constitutes about 20% of the total lipid composition. It is essential for the optimal function of numerous enzymes that are involved in mitochondrial energy metabolism. (Wikipedia) Cardiolipin biosynthesis occurs mainly in the mitochondria, but there also exists an alternative synthesis route for CDP-diacylglycerol that takes place in the endoplasmic reticulum. This second route may supplement this pathway. All membrane-localized enzymes are coloured dark green in the image. First, dihydroxyacetone phosphate (or glycerone phosphate) from glycolysis is used by the cytosolic enzyme glycerol-3-phosphate dehydrogenase [NAD(+)] to synthesize sn-glycerol 3-phosphate. Second, the mitochondrial outer membrane enzyme glycerol-3-phosphate acyltransferase esterifies an acyl-group to the sn-1 position of sn-glycerol 3-phosphate to form 1-acyl-sn-glycerol 3-phosphate (lysophosphatidic acid or LPA). Third, the enzyme 1-acyl-sn-glycerol-3-phosphate acyltransferase converts LPA into phosphatidic acid (PA or 1,2-diacyl-sn-glycerol 3-phosphate) by esterifying an acyl-group to the sn-2 position of the glycerol backbone. PA is then transferred to the inner mitochondrial membrane to continue cardiolipin synthesis. Fourth, magnesium-dependent phosphatidate cytidylyltransferase catalyzes the conversion of PA into CDP-diacylglycerol. Fifth, CDP-diacylglycerol--glycerol-3-phosphate 3-phosphatidyltransferase synthesizes phosphatidylglycerophosphate (PGP). Sixth, phosphatidylglycerophosphatase and protein-tyrosine phosphatase dephosphorylates PGP to form phosphatidylglycerol (PG). Last, cardiolipin synthase catalyzes the synthesis of cardiolipin by transferring a phosphatidyl group from a second CDP-diacylglycerol to PG. It requires a divalent metal cation cofactor. Newly synthesized cardiolipins undergo remodeling, a process carried out by the enzyme tafazzin. A mutated tafazzin gene disrupts this post-synthetic remodeling and causes Barth syndrome (BTHS), an X-linked human disease (PMID: 16973164). BTHS patients seem to lack acyl specificity and consequently, many potential cardiolipin species can exist (PMID: 16226238).

## Proteins
Phosphatidate cytidylyltransferase 2 (CDS2, O95674); Cardiolipin synthase (CRLS1, Q9UJA2); CDP-diacylglycerol--glycerol-3-phosphate 3-phosphatidyltransferase, mitochondrial (PGS1, Q32NB8); Glycerol-3-phosphate acyltransferase 1, mitochondrial (GPAM, Q9HCL2); Glycerol-3-phosphate dehydrogenase [NAD(+)], cytoplasmic (GPD1, P21695); Phosphatidylglycerophosphatase and protein-tyrosine phosphatase 1 (PTPMT1, Q8WUK0); 1-acyl-sn-glycerol-3-phosphate acyltransferase epsilon (AGPAT5, Q9NUQ2)

## Metabolites
Anteisopentacosanoyl-CoA; CDP-DG(i-12:0/a-25:0); CDP-DG(i-21:0/18:2(9Z,11Z)); CL(i-12:0/a-25:0/i-21:0/18:2(9Z,11Z)); Coenzyme A; Cytidine monophosphate; Cytidine triphosphate; Dihydroxyacetone phosphate; Glycerol 3-phosphate; Hydrogen Ion; Isododecanoyl-CoA; LPA(i-12:0/0:0); NAD; NADH; PA(i-12:0/a-25:0); PG(i-12:0/a-25:0); PGP(i-12:0/a-25:0); Phosphate; Pyrophosphate; Water

## Reactions and transport
1. NADH + Dihydroxyacetone phosphate + Hydrogen Ion => NAD + Glycerol 3-phosphate; catalysed by Glycerol-3-phosphate dehydrogenase [NAD(+)], cytoplasmic (GPD1)
2. Isododecanoyl-CoA + Glycerol 3-phosphate => Coenzyme A + LPA(i-12:0/0:0); catalysed by Glycerol-3-phosphate acyltransferase 1, mitochondrial (GPAM)
3. LPA(i-12:0/0:0) + Anteisopentacosanoyl-CoA => Coenzyme A + PA(i-12:0/a-25:0); catalysed by 1-acyl-sn-glycerol-3-phosphate acyltransferase epsilon (AGPAT5)
4. PA(i-12:0/a-25:0) + Cytidine triphosphate => CDP-DG(i-12:0/a-25:0) + Pyrophosphate; catalysed by Phosphatidate cytidylyltransferase 2 (CDS2); EC 2.7.7.41
5. CDP-DG(i-12:0/a-25:0) + Glycerol 3-phosphate => Cytidine monophosphate + PGP(i-12:0/a-25:0); catalysed by CDP-diacylglycerol--glycerol-3-phosphate 3-phosphatidyltransferase, mitochondrial (PGS1); EC 2.7.8.5
6. Water + PGP(i-12:0/a-25:0) => PG(i-12:0/a-25:0) + Phosphate; catalysed by Phosphatidylglycerophosphatase and protein-tyrosine phosphatase 1 (PTPMT1)
7. PG(i-12:0/a-25:0) + CDP-DG(i-21:0/18:2(9Z,11Z)) => Cytidine monophosphate + CL(i-12:0/a-25:0/i-21:0/18:2(9Z,11Z)); catalysed by Cardiolipin synthase (CRLS1)

## Linked pathways
Glycolysis via Dihydroxyacetone phosphate

## References
PMID 16678169, PMID 21173190, PMID 22409430, PMID 18238778, PMID 16460752, PMID 24549054, PMID 7772607, PMID 14702039, PMID 17974005